Lactobacillus sp. FMNP02 (Tjmoutinho/Lactobacillus): Drug metabolism - other enzymes
Organism: Lactobacillus sp. FMNP02
3 reactions and 3 genes.
The model file names no subsystems; reactions are grouped by the subsystem or pathway that their identifiers have in BiGG, VMH, KEGG or MetaCyc, so a group may be only a fragment of its pathway.

reaction | equation | compartment | EC | gene rule | PMID
ATP:5-fluorouridine 5'-phosphotransferase | ATP + 5-Fluorouridine ⇌ ADP + 5-Fluorouridine monophosphate | cytosol | 2.7.1.48 | 1590063_._3_._peg_._2527 | -
5-fluorouridine monophosphate:diphosphate phospho-alpha-D-ribosyl-transferase | PRPP + 5-FU ⇌ PPi + 5-Fluorouridine monophosphate | cytosol | 2.4.2.10 | 1590063_._3_._peg_._983 | -
5'-deoxy-5-fluorocytidine aminohydrolase | H2O + H+ + 5'-Deoxy-5-fluorocytidine ⇌ NH3 + Doxifluridine | cytosol | 3.5.4.5 | 1590063_._3_._peg_._852 | -

Genes: 1590063_._3_._peg_._2527, 1590063_._3_._peg_._983, 1590063_._3_._peg_._852